A KEGG organism pathway
Organism: Virgibacillus sp. MSP4-1 (Prokaryotes > Bacteria > Bacilli > Virgibacillus)
Genes are placed on KEGG's reference pathway by orthology. The organism may not use every step.

## Reaction sequence 1 (genes listed for only part of it)
1. L-Leucine <=> 4-Methyl-2-oxopentanoate. L-Leucine + 2-Oxoglutarate <=> 4-Methyl-2-oxopentanoate + L-Glutamate (R01090, EC 2.6.1.42). Catalysed by branched-chain amino acid aminotransferase: ilvE (GWK91_14595).
2. 4-Methyl-2-oxopentanoate + Enzyme N6-(lipoyl)lysine => [Dihydrolipoyllysine-residue (2-methylpropanoyl)transferase] S-(3-methylbutanoyl)dihydrolipoyllysine. 4-Methyl-2-oxopentanoate + Thiamin diphosphate <=> 3-Methyl-1-hydroxybutyl-ThPP + CO2 (R07601, EC 1.2.4.4). Catalysed by 2-oxoisovalerate dehydrogenase E1 component subunit alpha: GWK91_06870; 2-oxoisovalerate dehydrogenase E1 component subunit beta: GWK91_06865. Then: 3-Methyl-1-hydroxybutyl-ThPP + Enzyme N6-(lipoyl)lysine <=> [Dihydrolipoyllysine-residue (2-methylpropanoyl)transferase] S-(3-methylbutanoyl)dihydrolipoyllysine + Thiamin diphosphate (R07602, EC 1.2.4.4). Catalysed by 2-oxoisovalerate dehydrogenase E1 component subunit alpha: GWK91_06870; 2-oxoisovalerate dehydrogenase E1 component subunit beta: GWK91_06865.
3. [Dihydrolipoyllysine-residue (2-methylpropanoyl)transferase] S-(3-methylbutanoyl)dihydrolipoyllysine => 3-Methylbutanoyl-CoA + Enzyme N6-(dihydrolipoyl)lysine. 3-Methylbutanoyl-CoA + Enzyme N6-(dihydrolipoyl)lysine <=> CoA + [Dihydrolipoyllysine-residue (2-methylpropanoyl)transferase] S-(3-methylbutanoyl)dihydrolipoyllysine (R04097, EC 2.3.1.168). Catalysed by 2-oxoisovalerate dehydrogenase E2 component (dihydrolipoyl transacylase): GWK91_06860.
4. Enzyme N6-(dihydrolipoyl)lysine => Enzyme N6-(lipoyl)lysine. Enzyme N6-(dihydrolipoyl)lysine + NAD+ <=> Enzyme N6-(lipoyl)lysine + NADH + H+ (R07618, EC 1.8.1.4). Catalysed by dihydrolipoyl dehydrogenase: lpdA (GWK91_03755), lpdA (GWK91_06875).
5. From the product of step 3: 3-Methylbutanoyl-CoA => 3-Methylcrotonyl-CoA. 3-Methylbutanoyl-CoA + FAD <=> 3-Methylcrotonyl-CoA + FADH2 (R04095, EC 1.3.8.7). Catalysed by acyl-CoA dehydrogenase: GWK91_03015, GWK91_03020, GWK91_05465, GWK91_05485, GWK91_06815, GWK91_06970.
6. 3-Methylcrotonyl-CoA => 3-Methylglutaconyl-CoA. Reaction R04138. No gene is listed for this step.
7. 3-Methylglutaconyl-CoA <=> (S)-3-Hydroxy-3-methylglutaryl-CoA. Reaction R02085. No gene is listed for this step.
8. (S)-3-Hydroxy-3-methylglutaryl-CoA => Acetoacetate. (S)-3-Hydroxy-3-methylglutaryl-CoA <=> Acetyl-CoA + Acetoacetate (R01360, EC 4.1.3.4). Catalysed by hydroxymethylglutaryl-CoA lyase: GWK91_02235.

## Further reactions
Propanoyl-CoA => (S)-Methylmalonyl-CoA. ATP + Propanoyl-CoA + HCO3- <=> ADP + Orthophosphate + (S)-Methylmalonyl-CoA (R01859, EC 6.4.1.3). Catalysed by propionyl-CoA carboxylase beta subunit: GWK91_06800.
(R)-Methylmalonyl-CoA <=> Succinyl-CoA (R00833, EC 5.4.99.2). Catalysed by methylmalonyl-CoA mutase, N-terminal domain: GWK91_06810; methylmalonyl-CoA mutase, C-terminal domain: mce (GWK91_06805).
L-Leucine <=> 4-Methyl-2-oxopentanoate. L-Leucine + H2O + NAD+ <=> 4-Methyl-2-oxopentanoate + Ammonia + NADH + H+ (R01088, EC 1.4.1.9). Catalysed by leucine dehydrogenase: GWK91_06885.
3-Methyl-2-oxobutanoic acid + Thiamin diphosphate => 2-Methyl-1-hydroxypropyl-ThPP. 3-Methyl-2-oxobutanoic acid + Thiamin diphosphate <=> 2-Methyl-1-hydroxypropyl-ThPP + CO2 (R07599, EC 1.2.4.4). Catalysed by 2-oxoisovalerate dehydrogenase E1 component subunit alpha: GWK91_06870; 2-oxoisovalerate dehydrogenase E1 component subunit beta: GWK91_06865.
2-Methyl-1-hydroxypropyl-ThPP + Enzyme N6-(lipoyl)lysine <=> [Dihydrolipoyllysine-residue (2-methylpropanoyl)transferase] S-(2-methylpropanoyl)dihydrolipoyllysine + Thiamin diphosphate (R07600, EC 1.2.4.4). Catalysed by 2-oxoisovalerate dehydrogenase E1 component subunit alpha: GWK91_06870; 2-oxoisovalerate dehydrogenase E1 component subunit beta: GWK91_06865.
(S)-3-Methyl-2-oxopentanoic acid + Thiamin diphosphate => 2-Methyl-1-hydroxybutyl-ThPP. (S)-3-Methyl-2-oxopentanoic acid + Thiamin diphosphate <=> 2-Methyl-1-hydroxybutyl-ThPP + CO2 (R07603, EC 1.2.4.4). Catalysed by 2-oxoisovalerate dehydrogenase E1 component subunit alpha: GWK91_06870; 2-oxoisovalerate dehydrogenase E1 component subunit beta: GWK91_06865.
Enzyme N6-(lipoyl)lysine + 2-Methyl-1-hydroxybutyl-ThPP => [Dihydrolipoyllysine-residue (2-methylpropanoyl)transferase] S-(2-methylbutanoyl)dihydrolipoyllysine + Thiamin diphosphate. 2-Methyl-1-hydroxybutyl-ThPP + Enzyme N6-(lipoyl)lysine <=> [Dihydrolipoyllysine-residue (2-methylpropanoyl)transferase] S-(2-methylbutanoyl)dihydrolipoyllysine + Thiamin diphosphate (R07604, EC 1.2.4.4). Catalysed by 2-oxoisovalerate dehydrogenase E1 component subunit alpha: GWK91_06870; 2-oxoisovalerate dehydrogenase E1 component subunit beta: GWK91_06865.
[Dihydrolipoyllysine-residue (2-methylpropanoyl)transferase] S-(2-methylbutanoyl)dihydrolipoyllysine => (S)-2-Methylbutanoyl-CoA + Enzyme N6-(dihydrolipoyl)lysine. (S)-2-Methylbutanoyl-CoA + Enzyme N6-(dihydrolipoyl)lysine <=> CoA + [Dihydrolipoyllysine-residue (2-methylpropanoyl)transferase] S-(2-methylbutanoyl)dihydrolipoyllysine (R03174, EC 2.3.1.168). Catalysed by 2-oxoisovalerate dehydrogenase E2 component (dihydrolipoyl transacylase): GWK91_06860.
(S)-2-Methylbutanoyl-CoA => 2-Methylbut-2-enoyl-CoA. (S)-2-Methylbutanoyl-CoA + Acceptor <=> 2-Methylbut-2-enoyl-CoA + Reduced acceptor (R03172, EC 1.3.8.1, 1.3.8.7). Catalysed by butyryl-CoA dehydrogenase: GWK91_11775; acyl-CoA dehydrogenase: GWK91_03015, GWK91_03020, GWK91_05465, GWK91_05485, GWK91_06815, GWK91_06970.
2-Methylacetoacetyl-CoA => Propanoyl-CoA + Acetyl-CoA. Propanoyl-CoA + Acetyl-CoA <=> CoA + 2-Methylacetoacetyl-CoA (R00927, EC 2.3.1.16). Catalysed by acetyl-CoA acyltransferase: GWK91_06830, GWK91_06955, GWK91_09430.
Acetyl-CoA <=> Acetoacetyl-CoA. 2 Acetyl-CoA <=> CoA + Acetoacetyl-CoA (R00238, EC 2.3.1.16, 2.3.1.9). Catalysed by acetyl-CoA C-acetyltransferase: GWK91_05460, GWK91_10545, GWK91_11790; acetyl-CoA acyltransferase: GWK91_06830, GWK91_06955, GWK91_09430.
[Dihydrolipoyllysine-residue (2-methylpropanoyl)transferase] S-(2-methylpropanoyl)dihydrolipoyllysine => 2-Methylpropanoyl-CoA + Enzyme N6-(dihydrolipoyl)lysine. 2-Methylpropanoyl-CoA + Enzyme N6-(dihydrolipoyl)lysine <=> CoA + [Dihydrolipoyllysine-residue (2-methylpropanoyl)transferase] S-(2-methylpropanoyl)dihydrolipoyllysine (R02662, EC 2.3.1.168). Catalysed by 2-oxoisovalerate dehydrogenase E2 component (dihydrolipoyl transacylase): GWK91_06860.
2-Methylpropanoyl-CoA => 2-Methylprop-2-enoyl-CoA. 2-Methylpropanoyl-CoA + Acceptor <=> 2-Methylprop-2-enoyl-CoA + Reduced acceptor (R02661, EC 1.3.8.1, 1.3.8.7). Catalysed by butyryl-CoA dehydrogenase: GWK91_11775; acyl-CoA dehydrogenase: GWK91_03015, GWK91_03020, GWK91_05465, GWK91_05485, GWK91_06815, GWK91_06970.
(S)-Methylmalonate semialdehyde => Methylmalonate. (S)-Methylmalonate semialdehyde + NAD+ + H2O <=> Methylmalonate + NADH + H+ (R03869, EC 1.2.1.3). Catalysed by aldehyde dehydrogenase (NAD+): GWK91_06750, GWK91_09720, GWK91_10855.
Acetoacetate <=> Acetoacetyl-CoA. Succinyl-CoA + Acetoacetate <=> Succinate + Acetoacetyl-CoA (R00410, EC 2.8.3.5). Catalysed by 3-oxoacid CoA-transferase subunit A: GWK91_10580; 3-oxoacid CoA-transferase subunit B: GWK91_10575.
L-Valine <=> 3-Methyl-2-oxobutanoic acid. L-Valine + 2-Oxoglutarate <=> 3-Methyl-2-oxobutanoic acid + L-Glutamate (R01214, EC 2.6.1.42). Catalysed by branched-chain amino acid aminotransferase: ilvE.
L-Valine <=> 3-Methyl-2-oxobutanoic acid. L-Valine + H2O + NAD+ <=> 3-Methyl-2-oxobutanoic acid + Ammonia + NADH + H+ (R01434, EC 1.4.1.9). Catalysed by leucine dehydrogenase: GWK91_06885.
L-Isoleucine <=> (S)-3-Methyl-2-oxopentanoic acid. L-Isoleucine + 2-Oxoglutarate <=> (S)-3-Methyl-2-oxopentanoic acid + L-Glutamate (R02199, EC 2.6.1.42). Catalysed by branched-chain amino acid aminotransferase: ilvE.

The pathway described above: Valine, leucine and isoleucine degradation - Virgibacillus sp. MSP4-1
KEGG pathway vim00280
Class: Metabolism > Amino acid metabolism
